One subsystem of YL2 (AGStecher/OMM12-Resource), a genome-scale metabolic model of Bifidobacterium animalis: 3 reactions and 2 genes.

1. polyphosphate kinase, EC 2.7.4.1
   ATP + PPi <-> ADP + Triphosphate  (cytosol)
   Genes: QQQ89726_1

2. Guanosine 3'-diphosphate 5'-triphosphate 5'-phosphohydrolase, EC 3.6.1.11
   H2O + Guanosine 5'-triphosphate,3'-diphosphate -> H+ + Phosphate + Guanosine 3',5'-bis(diphosphate)  (cytosol)
   Genes: QQQ90028_1
   KEGG R03409; MetaNetX MNXR100099

3. polyphosphate kinase, EC 2.7.4.1
   ATP + Phosphate -> ADP + PPi  (cytosol)
   Genes: QQQ89726_1

Genes: QQQ89726_1, QQQ90028_1

Subsystem: polyphosphate metabolism